iCN718 strain model 470.1575: Glycerolipid metabolism
Organism: Acinetobacter baumannii strain 470.1575
7 reactions and 9 genes.

1. D-Glyceraldehyde dehydrogenase, EC 1.2.1.3
   D-Glyceraldehyde + H2O + NAD+ <=> (R)-Glycerate + 2 H+ + NADH  (cytosol)
   Genes: ABAYE1028 or ABAYE1460 or ABAYE2837

2. Glycerate kinase, EC 2.7.1.31
   ATP C10H12N5O13P3 + (R)-Glycerate <=> 3-Phospho-D-glycerate + ADP C10H12N5O10P2 + H+  (cytosol)
   Genes: ABAYE0849

3. Glycerol kinase, EC 2.7.1.30
   ATP C10H12N5O13P3 + Glycerol => ADP C10H12N5O10P2 + Glycerol 3-phosphate + H+  (cytosol)
   Genes: ABAYE0816

4. G3PA
   Acetyl-CoA + Glycerol 3-phosphate => 1-acyl-sn-glycerol 3-phosphate + CoA  (cytosol)
   Genes: ABAYE0397

5. TRILIP
   Triacylglycerol => 1,2-Diacyl-sn-glycerol (dihexadecanoyl, n-C16:0) + 0.041 Beta hydroxy dodecanoic acid + 0.015 Decanoic acid + 0.048 Dodecanoic acid + 0.017 Heptadecanoic acid + 0.016 Heptadecenoic acid + 0.281 Hexadecanoic acid + 0.192 Hexadecenoic acid + 0.008 Octadecanoic acid + 0.375 Octadecenoic acid + 0.003 Pentadecanoic acid + 0.003 Tetradecanoic acid  (cytosol)
   Genes: ABAYE0325 or ABAYE2810

6. DILIP
   1,2-Diacyl-sn-glycerol (dihexadecanoyl, n-C16:0) => Acylglycerol + 0.041 Beta hydroxy dodecanoic acid + 0.015 Decanoic acid + 0.048 Dodecanoic acid + 0.017 Heptadecanoic acid + 0.016 Heptadecenoic acid + 0.281 Hexadecanoic acid + 0.192 Hexadecenoic acid + 0.008 Octadecanoic acid + 0.375 Octadecenoic acid + 0.003 Pentadecanoic acid + 0.003 Tetradecanoic acid  (cytosol)
   Genes: ABAYE0325 or ABAYE2810

7. BIWLIP
   CoA + Triacylglycerol => 1,2-Diacyl-sn-glycerol (dihexadecanoyl, n-C16:0) + 0.041 Beta hydroxy dodecanoic acid + 0.015 Decanoic acid + 0.048 Dodecanoic acid + 0.017 Heptadecanoic acid + 0.016 Heptadecenoic acid + 0.281 Hexadecanoic acid + 0.192 Hexadecenoic acid + 0.008 Octadecanoic acid + 0.375 Octadecenoic acid + 0.003 Pentadecanoic acid + 0.003 Tetradecanoic acid  (cytosol)
   Genes: ABAYE0708

Genes: ABAYE0849, ABAYE1028, ABAYE1460, ABAYE2837, ABAYE0816, ABAYE0325, ABAYE2810, ABAYE0708, ABAYE0397